One subsystem of Path2Models BMID000000142648, a genome-scale metabolic model of Fibrobacter succinogenes (strain ATCC 19169 / S85): 17 reactions and 23 genes.
The model assigns no subsystems; reactions are grouped by the KEGG pathway of their KEGG reaction, so a group may be only a fragment of its pathway. Arrows are two-way because the pipeline did not curate directions.

1. isocitrate hydro-lyase (cis-aconitate-forming), EC 4.2.1.3
   H2O + cis-aconitate(3-) <-> isocitrate(3-)  (intracellular)
   Genes: FSU_0588

2. Isocitrate:NADP+ oxidoreductase (decarboxylating), EC 1.1.1.42
   CO(2) + 2-oxoglutarate + NADPH <-> NADP(+) + isocitrate(3-)  (intracellular)
   Genes: FSU_1111

3. 5,10-methylenetetrahydrofolate:NADP+ oxidoreductase, EC 1.5.1.5
   (6R)-5,10-methylenetetrahydrofolate + NADP(+) <-> (6R)-5,10-methenyltetrahydrofolate + NADPH  (intracellular)
   Genes: FSU_1983

4. 5,10-Methenyltetrahydrofolate 5-hydrolase (decyclizing), EC 3.5.4.9, 6.3.4.3
   H2O + (6R)-5,10-methenyltetrahydrofolate <-> H(+) + 10-formyltetrahydrofolate(2-)  (intracellular)
   Genes: FSU_1983

5. Formate:tetrahydrofolate ligase (ADP-forming), EC 3.5.4.9, 6.3.4.3
   ATP + formate + (6S)-5,6,7,8-tetrahydrofolate <-> 10-formyltetrahydrofolate(2-) + ADP + phosphate  (intracellular)
   Genes: FSU_0130 or FSU_0980 or FSU_3274

6. citrate hydro-lyase (cis-aconitate-forming), EC 4.2.1.3, 4.2.1.4
   H2O + cis-aconitate(3-) <-> citrate  (intracellular)
   Genes: FSU_0588

7. Propanoyl-CoA:carbon-dioxide ligase (ADP-forming), EC 6.4.1.3
   H(+) + (S)-methylmalonyl-CoA(5-) + ADP + phosphate <-> ATP + bicarbonate + propionyl-CoA(4-)  (intracellular)
   Genes: FSU_0058

8. Pyruvate:carbon-dioxide ligase (ADP-forming), EC 6.4.1.1
   pyruvate + ATP + bicarbonate <-> H(+) + oxaloacetate + ADP + phosphate  (intracellular)
   Genes: FSU_1289 or FSU_2086

9. (S)-malate:NAD+ oxidoreductase, EC 1.1.1.299, 1.1.1.37, 1.1.1.38
   H(+) + NADH(2-) + oxaloacetate <-> NAD(+) + (S)-malate  (intracellular)
   Genes: FSU_3185

10. (S)-malate hydro-lyase (fumarate-forming), EC 4.2.1.2
   H2O + fumarate(2-) <-> (S)-malate  (intracellular)
   Genes: FSU_0807 or FSU_3231 or FSU_3233

11. 5-methyltetrahydrofolate:NAD+ oxidoreductase, EC 1.5.1.20
   H(+) + NADH(2-) + (6R)-5,10-methylenetetrahydrofolate <-> 5-methyltetrahydrofolate(2-) + NAD(+)  (intracellular)
   Genes: FSU_1002

12. phosphate:oxaloacetate carboxy-lyase (adding phosphate;phosphoenolpyruvate-forming), EC 4.1.1.31
   H(+) + oxaloacetate + phosphate <-> CO(2) + H2O + phosphoenolpyruvate  (intracellular)
   Genes: FSU_0213

13. pyruvate:ferredoxin 2-oxidoreductase (CoA-acetylating), EC 1.2.7.-, 1.2.7.1
   H(+) + CO(2) + reduced ferredoxin + acetyl-CoA(4-) <-> CoA + oxidized ferredoxin + pyruvate  (intracellular)
   Genes: FSU_1495 or FSU_0139

14. acetyl-CoA:phosphate acetyltransferase, EC 2.3.1.8
   CoA + acetyl phosphate(2-) <-> acetyl-CoA(4-) + phosphate  (intracellular)
   Genes: FSU_1793

15. Acetate:CoA ligase (AMP-forming), EC 6.2.1.1
   diphosphate(3-) + AMP + acetyl-CoA(4-) <-> CoA + acetate + ATP  (intracellular)
   Genes: FSU_0296

16. ATP:acetate phosphotransferase, EC 2.7.2.1, 2.7.2.15
   acetyl phosphate(2-) + ADP <-> acetate + ATP  (intracellular)
   Genes: FSU_1977

17. Succinate:(acceptor) oxidoreductase, EC 1.3.5.1, 1.3.99.1
   H(+) + succinate(2-) + FAD <-> H(+) + FADH2 + fumarate(2-)  (intracellular)
   Genes: FSU_3060 or FSU_3061 or FSU_3062

Subsystem: Carbon fixation pathways in prokaryotes